# Mismatch repair - Listeria monocytogenes NE dc2014
KEGG pathway lmok03430
Organism: Listeria monocytogenes NE dc2014 (Prokaryotes > Bacteria > Bacilli > Listeria)
Projected from a reference pathway through KEGG orthologs, so not all of it need apply to this organism.
Class: Genetic Information Processing > Replication and repair

## Genes
- ligA (CQ02_09125): DNA ligase (NAD+) [K01972; EC 6.5.1.2]
- dnaE (CQ02_08070): DNA polymerase III subunit alpha [K02337; EC 2.7.7.7]
- CQ02_00010: DNA polymerase III subunit beta [K02338; EC 2.7.7.7]
- CQ02_07600: DNA polymerase III subunit delta [K02340; EC 2.7.7.7]
- CQ02_00900: DNA polymerase III subunit delta' [K02341; EC 2.7.7.7]
- CQ02_13805: DNA polymerase III subunit gamma/tau [K02343; EC 2.7.7.7]
- CQ02_07210: DNA mismatch repair protein MutS [K03555]
- CQ02_07215: DNA mismatch repair protein MutL [K03572]
- CQ02_06995: exodeoxyribonuclease VII large subunit [K03601; EC 3.1.11.6]
- CQ02_07000: exodeoxyribonuclease VII small subunit [K03602; EC 3.1.11.6]
- CQ02_09130: ATP-dependent DNA helicase UvrD/PcrA/SRS2 [K03657; EC 5.6.2.4]
- polC (CQ02_06790): DNA polymerase III subunit alpha, Gram-positive type [K03763; EC 2.7.7.7]
- CQ02_06320: DNA mismatch repair protein MutS2 [K07456]
- CQ02_07820: single-stranded-DNA-specific exonuclease [K07462; EC 3.1.-.-]
